AGORA2 Blautia nov ERR2221279: genome-scale metabolic model of Blautia nov ERR2221279 (version 2.01)
AGORA2 reconstructs the metabolism of human-associated microbes: drafts from KBase/ModelSEED refined with the DEMETER pipeline (Heinken et al. 2023, PMID 36658342).

The model has 1177 reactions, 1066 metabolites and 1241 genes. Metabolites by compartment: cytosol 937, extracellular space 129.

Subsystems (reactions, genes):
- Glycerophospholipid metabolism: 153, 34
- Transport, extracellular: 144, 184
- Exchange/demand reaction: 139, 211
- Fatty acid synthesis: 84, 15
- Cell wall biosynthesis: 62, 42
- Nucleotide interconversion: 48, 43
- Glycolysis/gluconeogenesis: 29, 40
- Vitamin B12 metabolism: 25, 17
- Valine, leucine, and isoleucine metabolism: 23, 27
- Arginine and proline metabolism: 20, 40
- Folate metabolism: 20, 19
- Ubiquinone and other terpenoid-quinone biosynthesis: 20, 7
- Pentose phosphate pathway: 20, 39
- Pyruvate metabolism: 18, 38
- Peptide metabolism: 18, 5
- Reactions with no subsystem: 17, 57
- Aminosugar metabolism: 16, 29
- Starch and sucrose metabolism: 16, 12
- NAD metabolism: 16, 17
- Terpenoid backbone biosynthesis: 14, 15
- Citric acid cycle: 13, 39
- Methionine and cysteine metabolism: 13, 25
- Glycine, serine, alanine, and threonine metabolism: 13, 23
- Pyrimidine catabolism: 13, 8
- Pyrimidine synthesis: 12, 32
- Purine catabolism: 11, 16
- Purine synthesis: 11, 21
- Histidine metabolism: 11, 22
- Phenylalanine metabolism: 10, 24
- Thiamine metabolism: 9, 19
- Pentose and glucuronate interconversions: 8, 8
- Vitamin B6 metabolism: 8, 11
- Fatty acid oxidation: 8, 7
- Urea cycle: 8, 10
- CoA synthesis: 8, 13
- Alanine and aspartate metabolism: 7, 13
- Galactose metabolism: 7, 17
- Lysine metabolism: 6, 10
- Wood-Ljungdahl Pathway: 6, 0
- Heme synthesis: 6, 8
- Fructose and mannose metabolism: 6, 9
- Glyoxylate and dicarboxylate metabolism: 6, 21
- Glutamate metabolism: 6, 19
- Cholesterol metabolism: 5, 6
- Plant polysaccharide degradation: 5, 7
- Propanoate metabolism: 4, 12
- Tryptophan metabolism: 4, 3
- Nucleotide salvage pathway: 4, 4
- Vitamin B2 metabolism: 4, 9
- Inositol phosphate metabolism: 4, 4
- Unassigned: 4, 6
- Beta-alanine metabolism: 3, 3
- Glutathione metabolism: 3, 6
- Ascorbate and aldarate metabolism: 3, 2
- Tyrosine metabolism: 3, 8
- Benzoate degradation: 2, 2
- Others: 2, 2
- Nucleotide sugar metabolism: 2, 3
- Lipopolysaccharide biosynthesis: 2, 3
- tRNA Charging: 2, 3
- Carbon fixation pathways in prokaryotes: 1, 5
- Aminobenzoate degradation: 1, 1
- Butanoate metabolism: 1, 4
- Phosphonate and phosphinate metabolism: 1, 1
- Biotin metabolism: 1, 9
- Tetrahydrobiopterin metabolism: 1, 1
- Miscellaneous: 1, 0
- Squalene and cholesterol synthesis: 1, 1
- Aminophosphonate metabolism: 1, 1
- Oxidative phosphorylation: 1, 2
- Selenoamino acid metabolism: 1, 2
- ROS detoxification: 1, 3
- Sulfur metabolism: 1, 4